Cardiolipin Biosynthesis CL(12:0/15:1(11Z)/15:1(9Z)/22:1(11Z)) (SMP0006160, PW006958)

Organism: Saccharomyces cerevisiae
Category: Metabolite Pathway / Metabolic

Summary
The biosynthesis of cardiolipin (CL) begins in the endoplasmic reticulum. Glycerone phosphate interacts with an NADPH resulting in the release of NADP and glycerol 3-phosphate. Glycerol 3-phosphate reacts with glycerol-3-phosphate O-acyltransferase resulting in the release of 1-acyl-sn-glycerol 3-phosphate (lysophosphatidic acid or LysoPA). The resulting compound reacts with an acyl-CoA via lysophosphatidate acyltransferase, resulting in the release of a phosphatidic acid (PA or 1,2-diacyl-sn-glycerol 3-phosphate). Phosphatidic acid is transported to the mitochondrial outer membrane. Once in, it gets transported into the mitochondrial inner membrane. The phosphatidic acid reacts with cytidine triphosphate through a phosphatidate cytidyltransferase resulting in the release of a CDP-diacylglycerol (CDP-DG). The resulting compound reacts with a glycerol 3-phosphate through a CDP-diacylglycerol-glycerol-3-phosphate 3-phosphatidyltransferase resulting in the release of cytidine monophosphate and phosphatidylglycerophosphate (PGP). PGP reacts with phosphatidylglycerophosphatase GEP4 resulting in the release of phosphatidylglycerol (PG). PG reacts with a CDP-DG through a cardiolipin synthase resulting in the release of CL and cytidine monophosphate. Cardiolipin remodelling begins with the removal of an acyl chain to form 1-monolysocardiolipin (1-MLCL) via the lipase Cld1p. This is followed by the enzyme Taz1p transferring an acyl chain from a phospholipid (e.g. phosphatidylcholine) to reform cardiolipin.

Steps
1. Hydrogen Ion + Glycerone phosphate + NADPH => NADP + Glycerol 3-phosphate
2. (2E)-Hexadecenoyl-CoA + Glycerol 3-phosphate => Coenzyme A + 1-palmitoylglycerol 3-phosphate; catalyst: Glycerol-3-phosphate O-acyltransferase (GPT2, SCT1)
3. Palmityl-CoA + 1-palmitoylglycerol 3-phosphate => Coenzyme A + PA(12:0/15:1(11Z)); catalyst: oleoyl-CoA: lysophosphatidate acyltransferase (LOA1, ALE1, TGL4, SLC1, TGL5)
4. Transport: PA(12:0/15:1(11Z)) [Mitochondrial Outer Membrane] => PA(12:0/15:1(11Z)) [Inner Membrane]; transporter: Ups1/Mdm35p heterodimer (UPS1, MDM35)
5. Transport: PA(12:0/15:1(11Z)) [Endoplasmic Reticulum] => PA(12:0/15:1(11Z)) [Mitochondrial Outer Membrane]; transporter: ERMES COMPLEX (MMM1, MDM12, MDM10, MDM34)
6. Cytidine triphosphate + Hydrogen Ion + PA(12:0/15:1(11Z)) => CDP-DG(12:0/15:1(11Z)) + Pyrophosphate; catalyst: Phosphatidate cytidylyltransferase (CDS1, TAM41); EC 2.7.7.41
7. CDP-DG(12:0/15:1(11Z)) + Glycerol 3-phosphate => Cytidine monophosphate + PGP(16:0/16:0) + Hydrogen Ion; catalyst: CDP-diacylglycerol--glycerol-3-phosphate 3-phosphatidyltransferase (PGS1); EC 2.7.8.5
8. Water + PGP(16:0/16:0) => PG(16:0/16:0) + Phosphate; catalyst: Phosphatidylglycerophosphatase GEP4, mitochondrial (GEP4); EC 3.1.3.27
9. PG(16:0/16:0) + CDP-DG(16:0/16:0) => Cytidine monophosphate + Hydrogen Ion + CL(12:0/15:1(11Z)/15:1(9Z)/22:1(11Z)); catalyst: Cardiolipin synthase (CMP-forming) (CRD1); EC 2.7.8.41
10. CL(12:0/15:1(11Z)/15:1(9Z)/22:1(11Z)) => CL(12:0/15:1(11Z)/15:1(9Z)/22:1(11Z)) (the change is not specified)
11. CL(12:0/15:1(11Z)/15:1(9Z)/22:1(11Z)) => 1-MLCL(0:0/16:0/16:0/16:0); catalyst: lipase Cldp1 (CENPK1137D_3078)
12. 1-MLCL(0:0/16:0/16:0/16:0) => 2-MLCL(16:0/16:0/16:0/0:0)
13. 2-MLCL(16:0/16:0/16:0/0:0) => 2-MLCL(16:0/16:0/16:0/0:0) (the change is not specified)
14. 2-MLCL(16:0/16:0/16:0/0:0) => CL(12:0/15:1(11Z)/15:1(9Z)/22:1(11Z)); catalyst: transacylase Taz1p (CENPK1137D_1833)

Proteins
Glycerol-3-phosphate O-acyltransferase 2 (GPT2, P36148); Glycerol-3-phosphate O-acyltransferase 1 (SCT1, P32784); acyl-CoA:lyso-phospholipid acyltransferase (ALE1, Q08548); Probable 1-acyl-sn-glycerol-3-phosphate acyltransferase (SLC1, P33333); Lipase 4 (TGL4, P36165); Lysophosphatidic acid:oleoyl-CoA acyltransferase 1 (LOA1, Q06508); Lipase 5 (TGL5, Q12043); CDP-diacylglycerol--glycerol-3-phosphate 3-phosphatidyltransferase (PGS1, P25578); Phosphatidate cytidylyltransferase, mitochondrial (TAM41, P53230); Phosphatidylglycerophosphatase GEP4, mitochondrial (GEP4, P38812); Protein UPS1, mitochondrial (UPS1, Q05776); Mitochondrial distribution and morphology protein 34 (MDM34, P53083); Phosphatidate cytidylyltransferase (CDS1, P38221); Mitochondrial distribution and morphology protein 35 (MDM35, O60200); Maintenance of mitochondrial morphology protein 1 (MMM1, P41800); Mitochondrial distribution and morphology protein 10 (MDM10, P18409); Mitochondrial distribution and morphology protein 12 (MDM12, Q92328); Cardiolipin synthase (CMP-forming) (CRD1, Q07560); lipase Cldp1 (CENPK1137D_3078, N1P9W4); transacylase Taz1p (CENPK1137D_1833, N1NWI7)

Metabolites
(2E)-Hexadecenoyl-CoA; 1-MLCL(0:0/16:0/16:0/16:0); 1-palmitoylglycerol 3-phosphate; 2-MLCL(16:0/16:0/16:0/0:0); CDP-DG(12:0/15:1(11Z)); CDP-DG(16:0/16:0); CL(12:0/15:1(11Z)/15:1(9Z)/22:1(11Z)); Coenzyme A; Cytidine monophosphate; Cytidine triphosphate; Glycerol 3-phosphate; Glycerone phosphate; Hydrogen Ion; NADP; NADPH; PA(12:0/15:1(11Z)); PG(16:0/16:0); PGP(16:0/16:0); Palmityl-CoA; Phosphate; Pyrophosphate; Water

References
PMID 8196651, PMID 7961476, PMID 15210723, PMID 7476212, PMID 8789261, PMID 9169874, PMID 11544256, PMID 8196765, PMID 24374639, PMID 7608137, PMID 1332308, PMID 8972579, PMID 8203164